A KEGG organism pathway
Organism: Anabaena sp. 90 (Prokaryotes > Bacteria > Cyanobacteriota > Anabaena)
Genes are placed on KEGG's reference pathway by orthology. The organism may not use every step.
Only part of this genome's gene assignments is listed here.

Reactions
* Phenylpyruvate <=> L-Phenylalanine. L-Phenylalanine + 2-Oxoglutarate <=> Phenylpyruvate + L-Glutamate (R00694, EC 2.6.1.1, 2.6.1.9). Catalysed by aspartate aminotransferase: ANA_C11031; histidinol-phosphate aminotransferase: ANA_C11792.
* Phenylpyruvate => 2-Hydroxyphenylacetate. Phenylpyruvate + Oxygen <=> 2-Hydroxyphenylacetate + CO2 (R01372, EC 1.13.11.27). Catalysed by 4-hydroxyphenylpyruvate dioxygenase: ANA_C12933.
* 2-Phenylacetamide => Phenylacetic acid. 2-Phenylacetamide + H2O <=> Phenylacetic acid + Ammonia (R02540, EC 3.5.1.4). Catalysed by amidase: ANA_C11049.
* Phenethylamine <=> Phenylacetaldehyde. Phenethylamine + Oxygen + H2O <=> Phenylacetaldehyde + Ammonia + Hydrogen peroxide (R02613, EC 1.4.3.21). Catalysed by primary-amine oxidase: tynA (ANA_C12068).

Name of this pathway: Phenylalanine metabolism - Anabaena sp. 90
KEGG pathway anb00360
Class: Metabolism > Amino acid metabolism
